KBase model GCF_000242335.1: Valine, leucine and isoleucine degradation
Organism: Prevotella dentalis DSM 3688
3 reactions and 1 gene.
The model file names no subsystems; reactions are grouped by the subsystem or pathway that their identifiers have in BiGG, VMH, KEGG or MetaCyc, so a group may be only a fragment of its pathway.

reaction | equation | compartment | EC | gene rule | PMID
rxn01575_c0: L-Isoleucine:2-oxoglutarate aminotransferase | 2-Oxoglutarate + L-Isoleucine ⇌ L-Glutamate + 3MOP | cytosol | 2.6.1.42 | PREDE_RS02205 | -
rxn00903_c0: L-Valine:2-oxoglutarate aminotransferase | 2-Oxoglutarate + L-Valine ⇌ L-Glutamate + 3-Methyl-2-oxobutanoate | cytosol | 2.6.1.42, 2.6.1.6 | PREDE_RS02205 | -
rxn00806_c0: L-Leucine:2-oxoglutarate aminotransferase | 2-Oxoglutarate + L-Leucine ⇌ L-Glutamate + 4MOP | cytosol | 2.6.1.42, 2.6.1.6, 2.6.1.67 | PREDE_RS02205 | -